One subsystem of 2098.79 (emmamglass/PATHGENN), a genome-scale metabolic model of Metamycoplasma hominis: 3 reactions and 6 genes.
The model file names no subsystems; reactions are grouped by the subsystem or pathway that their identifiers have in BiGG, VMH, KEGG or MetaCyc, so a group may be only a fragment of its pathway.
Gene identifiers with a prefix, such as cfm:BJL90_12025, appear to be sequence matches in KEGG and can belong to other species.

1. ATP:selenate adenylyltransferase, EC 2.7.7.4
   Selenate + ATP <=> PPi + Adenylylselenate  (cytosol)
   Genes: cfm:BJL90_12025 or cad:Curi_c25190 or noa:BKM31_10935 or nio:NITINOP_1277

2. Hydrogen selenide:NADP+ oxidoreductase, EC 1.8.1.-, 1.8.1.9
   3 NADPH + Selenite + 4 H+ <=> 3 NADP + Selenide + 3 H2O  (cytosol)
   Genes: mche:BB28_13670 or mhom:MLBD4_02015

3. methaneselenol:NADP+ oxidoreductase, EC 1.8.1.9
   Methylselenic acid + 2 NADPH + 3 H+ <=> Methaneselenol + 2 H2O + 2 NADP  (cytosol)
   Genes: mche:BB28_13670 or mhom:MLBD4_02015

Subsystem: Selenocompound metabolism